iCHO3K_cho_generic (LewisLabUCSD/iCHO3K): TRANSPORT, MITOCHONDRIAL (part 2 of 3)
Organism: an organism or community that the file does not name
472 reactions and 110 genes.

163. dTTP transport via ATP antiport
   atp c10h12n5o13p3 [mitochondrion] + dttp c10h13n2o14p3 [cytosol] → atp c10h12n5o13p3 [cytosol] + dttp c10h13n2o14p3 [mitochondrion]
   Genes: 100769919

164. dTTP transport via ADP antiport
   adp c10h12n5o10p2 [mitochondrion] + dttp c10h13n2o14p3 [cytosol] → adp c10h12n5o10p2 [cytosol] + dttp c10h13n2o14p3 [mitochondrion]
   Genes: 100769919

165. dCTP transport via ADP antiport
   adp c10h12n5o10p2 [mitochondrion] + dctp c9h12n3o13p3 [cytosol] → adp c10h12n5o10p2 [cytosol] + dctp c9h12n3o13p3 [mitochondrion]
   Genes: 100769919

166. dCTP transport via ATP antiport
   atp c10h12n5o13p3 [mitochondrion] + dctp c9h12n3o13p3 [cytosol] → atp c10h12n5o13p3 [cytosol] + dctp c9h12n3o13p3 [mitochondrion]
   Genes: 100769919

167. dGTP transport via ATP antiport
   atp c10h12n5o13p3 [mitochondrion] + dgtp c10h12n5o13p3 [cytosol] → atp c10h12n5o13p3 [cytosol] + dgtp c10h12n5o13p3 [mitochondrion]
   Genes: 100769919

168. dGTP transport via ADP antiport
   adp c10h12n5o10p2 [mitochondrion] + dgtp c10h12n5o13p3 [cytosol] → adp c10h12n5o10p2 [cytosol] + dgtp c10h12n5o13p3 [mitochondrion]
   Genes: 100769919

169. transport of dTTP into mitochondria
   dttp c10h13n2o14p3 [cytosol] → dttp c10h13n2o14p3 [mitochondrion]

170. EDRxns037
   (5z,9e,14z)-(8xi,11r,12s)-11,12-epoxy-8-hydroxyicosa-5,9,14-trienoate [mitochondrion] ⇌ (5z,9e,14z)-(8xi,11r,12s)-11,12-epoxy-8-hydroxyicosa-5,9,14-trienoate [extracellular space]
   Genes: 100774950

171. Transport of fad into mitochondria
   flavin adenine dinucleotide oxidized [cytosol] ⇌ flavin adenine dinucleotide oxidized [mitochondrion]

172. formaldehyde transport via diffusion (mitochondrial)
   formaldehyde [mitochondrion] ⇌ formaldehyde [cytosol]

173. iron (II) transport
   proton [cytosol] + iron (fe2+) [cytosol] → proton [mitochondrion] + iron (fe2+) [mitochondrion]
   Genes: 100772406 or 100753159

174. iron (III) transport
   proton [cytosol] + iron (fe3+) [cytosol] → proton [mitochondrion] + iron (fe3+) [mitochondrion]
   Genes: 100689395

175. formate mitochondrial transport
   formate [mitochondrion] ⇌ formate [cytosol]

176. Fumarate:sulfite antiport, mitochondrial
   fumarate [cytosol] + sulfite [mitochondrion] ⇌ sulfite [cytosol] + fumarate [mitochondrion]
   Genes: 100766192

177. Fumarate:sulfate antiport, mitochondrial
   fumarate [cytosol] + sulfate [mitochondrion] ⇌ sulfate [cytosol] + fumarate [mitochondrion]
   Genes: 100766192

178. fumarate transport, mitochondrial
   fumarate [cytosol] + phosphate [mitochondrion] ⇌ phosphate [cytosol] + fumarate [mitochondrion]
   Genes: 100766192

179. Fumarate:thiosulfate antiport, mitochondrial
   fumarate [cytosol] + thiosulfate [mitochondrion] ⇌ fumarate [mitochondrion] + thiosulfate [cytosol]
   Genes: 100766192

180. Dicarboxylate/tricarboxylate carrier (fum:succ), mitochondrial
   fumarate [cytosol] + succinate [mitochondrion] ⇌ succinate [cytosol] + fumarate [mitochondrion]
   Genes: 100766192

181. Dicarboxylate/tricarboxylate carrier (fum:mal-L), mitochondrial
   fumarate [cytosol] + (s)-malate(2-) [mitochondrion] ⇌ (s)-malate(2-) [cytosol] + fumarate [mitochondrion]
   Genes: 100766192

182. alpha-ketoglutarate/malate transporter
   2-oxoglutarate [mitochondrion] + (s)-malate(2-) [cytosol] ⇌ 2-oxoglutarate [cytosol] + (s)-malate(2-) [mitochondrion]
   Genes: 100770598 or 100766192

183. Mitochondrial Carrier (MC) TCDB:2.A.29.7.2
   2-oxoglutarate [cytosol] + cis-aconitate [mitochondrion] ⇌ 2-oxoglutarate [mitochondrion] + cis-aconitate [cytosol]
   Genes: 100751442

184. Mitochondrial Carrier (MC) TCDB:2.A.29.7.2
   cis-aconitate [cytosol] + citrate [mitochondrion] ⇌ citrate [cytosol] + cis-aconitate [mitochondrion]
   Genes: 100751442

185. Mitochondrial Carrier (MC) TCDB:2.A.29.7.2
   cis-aconitate [cytosol] + isocitrate [mitochondrion] ⇌ cis-aconitate [mitochondrion] + isocitrate [cytosol]
   Genes: 100751442

186. Mitochondrial Carrier (MC) TCDB:2.A.29.7.2
   cis-aconitate [mitochondrion] + (s)-malate(2-) [cytosol] ⇌ cis-aconitate [cytosol] + (s)-malate(2-) [mitochondrion]
   Genes: 100751442

187. Mitochondrial Carrier (MC) TCDB:2.A.29.7.2
   cis-aconitate [mitochondrion] + oxalate [cytosol] ⇌ cis-aconitate [cytosol] + oxalate [mitochondrion]
   Genes: 100751442

188. Mitochondrial Carrier (MC) TCDB:2.A.29.7.2
   cis-aconitate [mitochondrion] + phosphoenolpyruvate [cytosol] ⇌ cis-aconitate [cytosol] + phosphoenolpyruvate [mitochondrion]
   Genes: 100751442

189. Mitochondrial Carrier (MC) TCDB:2.A.29.7.2
   succinate [cytosol] + cis-aconitate [mitochondrion] ⇌ succinate [mitochondrion] + cis-aconitate [cytosol]
   Genes: 100751442

190. succinate transport, mitochondrial
   succinate [cytosol] + phosphate [mitochondrion] ⇌ phosphate [cytosol] + succinate [mitochondrion]
   Genes: 100766192

191. Dicarboxylate/tricarboxylate carrier (akg:succ), mitochondrial
   2-oxoglutarate [cytosol] + succinate [mitochondrion] ⇌ 2-oxoglutarate [mitochondrion] + succinate [cytosol]
   Genes: 100766192

192. Transport of Glutarate, Mitochondrial
   2-oxoglutarate [mitochondrion] + glutarate [cytosol] ⇌ 2-oxoglutarate [cytosol] + glutarate [mitochondrion]
   Genes: 100756399

193. Mitochondrial Carrier (MC) TCDB:2.A.29.7.2
   2-oxoglutarate [cytosol] + citrate [mitochondrion] ⇌ 2-oxoglutarate [mitochondrion] + citrate [cytosol]
   Genes: 100751442

194. Mitochondrial Carrier (MC) TCDB:2.A.29.7.2
   2-oxoglutarate [cytosol] + cis-aconitate(3-); (1z)-prop-1-ene-1,2,3-tricarboxylat [mitochondrion] ⇌ 2-oxoglutarate [mitochondrion] + cis-aconitate(3-); (1z)-prop-1-ene-1,2,3-tricarboxylat [cytosol]
   Genes: 100751442

195. Mitochondrial Carrier (MC) TCDB:2.A.29.7.2
   citrate [mitochondrion] + cis-aconitate(3-); (1z)-prop-1-ene-1,2,3-tricarboxylat [cytosol] ⇌ citrate [cytosol] + cis-aconitate(3-); (1z)-prop-1-ene-1,2,3-tricarboxylat [mitochondrion]
   Genes: 100751442

196. Mitochondrial Carrier (MC) TCDB:2.A.29.7.2
   isocitrate [mitochondrion] + cis-aconitate(3-); (1z)-prop-1-ene-1,2,3-tricarboxylat [cytosol] ⇌ isocitrate [cytosol] + cis-aconitate(3-); (1z)-prop-1-ene-1,2,3-tricarboxylat [mitochondrion]
   Genes: 100756465

197. Mitochondrial Carrier (MC) TCDB:2.A.29.7.2
   succinate [cytosol] + cis-aconitate(3-); (1z)-prop-1-ene-1,2,3-tricarboxylat [mitochondrion] ⇌ succinate [mitochondrion] + cis-aconitate(3-); (1z)-prop-1-ene-1,2,3-tricarboxylat [cytosol]
   Genes: 100751442

198. Mitochondrial Carrier (MC) TCDB:2.A.29.7.2
   (s)-malate(2-) [cytosol] + cis-aconitate(3-); (1z)-prop-1-ene-1,2,3-tricarboxylat [mitochondrion] ⇌ (s)-malate(2-) [mitochondrion] + cis-aconitate(3-); (1z)-prop-1-ene-1,2,3-tricarboxylat [cytosol]
   Genes: 100751442

199. Mitochondrial Carrier (MC) TCDB:2.A.29.7.2
   oxalate [cytosol] + cis-aconitate(3-); (1z)-prop-1-ene-1,2,3-tricarboxylat [mitochondrion] ⇌ oxalate [mitochondrion] + cis-aconitate(3-); (1z)-prop-1-ene-1,2,3-tricarboxylat [cytosol]
   Genes: 100751442

200. Mitochondrial Carrier (MC) TCDB:2.A.29.7.2
   proton [cytosol] + 2-oxoglutarate [mitochondrion] + cis-aconitate(3-); (1z)-prop-1-ene-1,2,3-tricarboxylat [cytosol] → proton [mitochondrion] + 2-oxoglutarate [cytosol] + cis-aconitate(3-); (1z)-prop-1-ene-1,2,3-tricarboxylat [mitochondrion]
   Genes: 100751442

201. Mitochondrial Carrier (MC) TCDB:2.A.29.7.2
   phosphoenolpyruvate [cytosol] + cis-aconitate(3-); (1z)-prop-1-ene-1,2,3-tricarboxylat [mitochondrion] ⇌ phosphoenolpyruvate [mitochondrion] + cis-aconitate(3-); (1z)-prop-1-ene-1,2,3-tricarboxylat [cytosol]
   Genes: 100751442

202. Mitochondrial Carrier (MC) TCDB:2.A.29.7.2
   proton [cytosol] + succinate [mitochondrion] + cis-aconitate(3-); (1z)-prop-1-ene-1,2,3-tricarboxylat [cytosol] → proton [mitochondrion] + succinate [cytosol] + cis-aconitate(3-); (1z)-prop-1-ene-1,2,3-tricarboxylat [mitochondrion]
   Genes: 100751442

203. Mitochondrial Carrier (MC) TCDB:2.A.29.2.2
   succinate [cytosol] + sulfate [mitochondrion] ⇌ succinate [mitochondrion] + sulfate [cytosol]
   Genes: 100766192

204. Malate:sulfate antiport, mitochondrial
   sulfate [mitochondrion] + (s)-malate(2-) [cytosol] ⇌ sulfate [cytosol] + (s)-malate(2-) [mitochondrion]
   Genes: 100766192

205. citrate transport, mitochondrial
   citrate [cytosol] + (s)-malate(2-) [mitochondrion] ⇌ citrate [mitochondrion] + (s)-malate(2-) [cytosol]
   Genes: 100751442

206. citrate transport, mitochondrial
   citrate [cytosol] + phosphoenolpyruvate [mitochondrion] ⇌ citrate [mitochondrion] + phosphoenolpyruvate [cytosol]
   Genes: 100751442

207. Citrate/succinate carrier, mitochondrial
   succinate [mitochondrion] + citrate [cytosol] ⇌ succinate [cytosol] + citrate [mitochondrion]
   Genes: 100751442

208. Isocitrate/citrate carrier, mitochondrial
   citrate [cytosol] + isocitrate [mitochondrion] ⇌ citrate [mitochondrion] + isocitrate [cytosol]
   Genes: 100751442

209. Mitochondrial Carrier (MC) TCDB:2.A.29.7.2
   citrate [mitochondrion] + oxalate [cytosol] ⇌ citrate [cytosol] + oxalate [mitochondrion]
   Genes: 100751442

210. HMR 4964
   proton [cytosol] + citrate [cytosol] + (s)-malate(2-) [mitochondrion] → proton [mitochondrion] + citrate [mitochondrion] + (s)-malate(2-) [cytosol]
   Genes: 100751442

211. Malate:sulfite antiport, mitochondrial
   sulfite [mitochondrion] + (s)-malate(2-) [cytosol] ⇌ sulfite [cytosol] + (s)-malate(2-) [mitochondrion]
   Genes: 100766192

212. malate transport, mitochondrial
   phosphate [mitochondrion] + (s)-malate(2-) [cytosol] ⇌ phosphate [cytosol] + (s)-malate(2-) [mitochondrion]
   Genes: 100766192

213. Malate:thiosulfate antiport, mitochondrial
   thiosulfate [mitochondrion] + (s)-malate(2-) [cytosol] ⇌ (s)-malate(2-) [mitochondrion] + thiosulfate [cytosol]
   Genes: 100766192

214. Isocitrate/malate carrier, mitochondrial
   isocitrate [mitochondrion] + (s)-malate(2-) [cytosol] ⇌ isocitrate [cytosol] + (s)-malate(2-) [mitochondrion]
   Genes: 100751442

215. Mitochondrial Carrier (MC) TCDB:2.A.29.7.2
   succinate [cytosol] + isocitrate [mitochondrion] ⇌ succinate [mitochondrion] + isocitrate [cytosol]
   Genes: 100751442

216. Mitochondrial Carrier (MC) TCDB:2.A.29.7.2
   isocitrate [mitochondrion] + oxalate [cytosol] ⇌ isocitrate [cytosol] + oxalate [mitochondrion]
   Genes: 100751442

217. Mitochondrial Carrier (MC) TCDB:2.A.29.7.2
   proton [cytosol] + 2-oxoglutarate [mitochondrion] + isocitrate [cytosol] → proton [mitochondrion] + 2-oxoglutarate [cytosol] + isocitrate [mitochondrion]
   Genes: 100751442

218. Mitochondrial Carrier (MC) TCDB:2.A.29.2.7
   2-oxoglutarate [cytosol] + phosphate [mitochondrion] ⇌ 2-oxoglutarate [mitochondrion] + phosphate [cytosol]
   Genes: 100766192

219. Mitochondrial Carrier (MC) TCDB:2.A.29.7.2
   proton [cytosol] + 2-oxoglutarate [mitochondrion] + citrate [cytosol] → proton [mitochondrion] + 2-oxoglutarate [cytosol] + citrate [mitochondrion]
   Genes: 100751442

220. Mitochondrial Carrier (MC) TCDB:2.A.29.2.1
   2-oxoglutarate [mitochondrion] + reduced glutathione [cytosol] ⇌ 2-oxoglutarate [cytosol] + reduced glutathione [mitochondrion]
   Genes: 100770598

221. Mitochondrial Carrier (MC) TCDB:2.A.29.2.7
   reduced glutathione [cytosol] + phosphate [mitochondrion] ⇌ phosphate [cytosol] + reduced glutathione [mitochondrion]
   Genes: 100766192

222. Mitochondrial Carrier (MC) TCDB:2.A.29.7.2
   isocitrate [mitochondrion] + phosphoenolpyruvate [cytosol] ⇌ isocitrate [cytosol] + phosphoenolpyruvate [mitochondrion]
   Genes: 100751442

223. Mitochondrial Carrier (MC) TCDB:2.A.29.7.2
   proton [cytosol] + succinate [mitochondrion] + isocitrate [cytosol] → proton [mitochondrion] + succinate [cytosol] + isocitrate [mitochondrion]
   Genes: 100751442

224. Mitochondrial Carrier (MC) TCDB:2.A.29.2.2
   succinate [cytosol] + sulfite [mitochondrion] ⇌ succinate [mitochondrion] + sulfite [cytosol]
   Genes: 100766192

225. Sulfite/malonoate carrier, mitochondrial
   sulfite [mitochondrion] + malonate; propanedioate [cytosol] ⇌ sulfite [cytosol] + malonate; propanedioate [mitochondrion]
   Genes: 100766192

226. Pi/malonoate carrier, mitochondrial
   phosphate [mitochondrion] + malonate; propanedioate [cytosol] ⇌ phosphate [cytosol] + malonate; propanedioate [mitochondrion]
   Genes: 100766192

227. Sulfate/malonoate carrier, mitochondrial
   sulfate [mitochondrion] + malonate; propanedioate [cytosol] ⇌ sulfate [cytosol] + malonate; propanedioate [mitochondrion]
   Genes: 100766192

228. Mitochondrial Carrier (MC) TCDB:2.A.29.7.2
   proton [cytosol] + succinate [mitochondrion] + citrate [cytosol] → proton [mitochondrion] + succinate [cytosol] + citrate [mitochondrion]
   Genes: 100751442

229. Mitochondrial Carrier (MC) TCDB:2.A.29.7.2
   proton [cytosol] + isocitrate [cytosol] + (s)-malate(2-) [mitochondrion] → proton [mitochondrion] + isocitrate [mitochondrion] + (s)-malate(2-) [cytosol]
   Genes: 100751442

230. Mitochondrial Carrier (MC) TCDB:2.A.29.7.2
   proton [cytosol] + isocitrate [cytosol] + oxalate [mitochondrion] → proton [mitochondrion] + isocitrate [mitochondrion] + oxalate [cytosol]
   Genes: 100751442

231. Mitochondrial Carrier (MC) TCDB:2.A.29.2.7
   phosphate [mitochondrion] + oxalate [cytosol] ⇌ phosphate [cytosol] + oxalate [mitochondrion]
   Genes: 100766192

232. Mitochondrial Carrier (MC) TCDB:2.A.29.7.2
   proton [cytosol] + citrate [cytosol] + oxalate [mitochondrion] → proton [mitochondrion] + citrate [mitochondrion] + oxalate [cytosol]
   Genes: 100751442

233. Mitochondrial Carrier (MC) TCDB:2.A.29.7.2
   proton [cytosol] + oxalate [mitochondrion] + cis-aconitate(3-); (1z)-prop-1-ene-1,2,3-tricarboxylat [cytosol] → proton [mitochondrion] + oxalate [cytosol] + cis-aconitate(3-); (1z)-prop-1-ene-1,2,3-tricarboxylat [mitochondrion]
   Genes: 100751442

234. Mitochondrial Carrier (MC) TCDB:2.A.29.7.2
   proton [cytosol] + (s)-malate(2-) [mitochondrion] + cis-aconitate(3-); (1z)-prop-1-ene-1,2,3-tricarboxylat [cytosol] → proton [mitochondrion] + (s)-malate(2-) [cytosol] + cis-aconitate(3-); (1z)-prop-1-ene-1,2,3-tricarboxylat [mitochondrion]
   Genes: 100751442

235. L-glutamine transport via electroneutral transporter
   l-glutamine [cytosol] → l-glutamine [mitochondrion]

236. glutamate semi-aldehyde transport, mitochondrial
   l-glutamate 5-semialdehyde [mitochondrion] ⇌ l-glutamate 5-semialdehyde [cytosol]

237. glyoxylate transport, mitochondrial
   glyoxylate [cytosol] ⇌ glyoxylate [mitochondrion]

238. Glycine betaine transport via diffusion (mitochondria to cytosol)
   glycine betaine [mitochondrion] ⇌ glycine betaine [cytosol]

239. Transport of Glycolate, Mitochondrial
   glycolate c2h3o3 [mitochondrion] ⇌ glycolate c2h3o3 [cytosol]

240. glycerol transport
   glycerol [cytosol] ⇌ glycerol [mitochondrion]

241. glycine passive transport to mitochondria
   glycine [cytosol] ⇌ glycine [mitochondrion]

242. guanosine facilated transport in mitochondria
   guanosine [cytosol] ⇌ guanosine [mitochondrion]
   Genes: 100754792

243. GTP diffusion in mitochondrion
   gtp c10h12n5o14p3 [cytosol] ⇌ gtp c10h12n5o14p3 [mitochondrion]
   Genes: 100764208

244. hydrogen peroxide mitochondrial transport
   hydrogen peroxide [cytosol] ⇌ hydrogen peroxide [mitochondrion]

245. H2O transport, mitochondrial
   h2o [cytosol] ⇌ h2o [mitochondrion]
   Genes: 100762692 or 100772598

246. Hydrogen sulfide diffusion between the cytosol and mitochondria
   hydrosulfide [cytosol] → hydrosulfide [mitochondrion]

247. Transport of 7, 10, 13-Hexadecatrienoic Acid into Cytosol
   proton [cytosol] + (z,z,z)-7,10,13-hexadecatrienoic acid [mitochondrion] → proton [mitochondrion] + (z,z,z)-7,10,13-hexadecatrienoic acid [cytosol]
   Genes: 100772970

248. Hydroxymethylglutaryl-CoA reversible mitochondrial transport
   hydroxymethylglutaryl coa c27h39n7o20p3s [cytosol] ⇌ hydroxymethylglutaryl coa c27h39n7o20p3s [mitochondrion]

249. Cholate Coenzyme A Ligase
   3alpha,7alpha,12alpha-trihydroxy-5beta-cholestanoate [cytosol] ⇌ 3alpha,7alpha,12alpha-trihydroxy-5beta-cholestanoate [mitochondrion]
   Genes: 100765567 or 100754190

250. 7Alpha-Hydroxycholest-4-En-3-One 12Alpha-Hydroxylase
   (25r)-3alpha,7alpha,12alpha-trihydroxy-5beta-cholestan-26-oyl coenzyme a [cytosol] ⇌ (25r)-3alpha,7alpha,12alpha-trihydroxy-5beta-cholestan-26-oyl coenzyme a [mitochondrion]
   Genes: 100770995

251. Cholate Coenzyme A Ligase
   cholate c [mitochondrion] → cholate c [cytosol]
   Genes: 100765567 or 100754190

252. Propanoyl Coenzyme A C-Acyltransferase
   3alpha,7alpha-dihydroxy-5beta-cholestanate [cytosol] ⇌ 3alpha,7alpha-dihydroxy-5beta-cholestanate [mitochondrion]
   Genes: 100754813 or 100758239 or 100765544 or 100765829

253. HMR 4756
   protoporphyrin [cytosol] ⇌ protoporphyrin [mitochondrion]
   Genes: 100768549

254. HMR_5420
   iron (fe2+) [cytosol] → iron (fe2+) [mitochondrion]
   Genes: 100772406 or 100753159

255. HMR 7757
   proton [cytosol] + succinyl coenzyme a [cytosol] ⇌ proton [mitochondrion] + succinyl-coa [mitochondrion]
   Genes: 100761641

256. HMR_7760
   proton [cytosol] + dopaminium(1+) [cytosol] ⇌ proton [mitochondrion] + dopaminium(1+) [mitochondrion]
   Genes: 100758998

257. Transport of Trans-Delta-2-Heptadecanoic Acid, Mitochondrial
   proton [cytosol] + trans-delta-2-heptadecanoic acid [mitochondrion] → proton [mitochondrion] + trans-delta-2-heptadecanoic acid [cytosol]
   Genes: 100772970

258. Uncoupling protein
   proton [mitochondrial intermembrane space] → proton [mitochondrion]
   Genes: 100770799 or 100758689 or 100758689 or 100758980 or 100770799 or 100772970 or 100758598

259. Isoleucine mitochondrial transport
   l-isoleucine [cytosol] ⇌ l-isoleucine [mitochondrion]

260. Indole 3 acetate mitochondrial transport via diffusion
   indole 3 acetate c10h8no2 [cytosol] ⇌ indole 3 acetate c10h8no2 [mitochondrion]

261. inosine facilated transport in mitochondria
   inosine [cytosol] ⇌ inosine [mitochondrion]
   Genes: 100754792

262. ITP diffusion in mitochondrion
   itp c10h11n4o14p3 [cytosol] ⇌ itp(3-) [mitochondrion]
   Genes: 100764208

263. L-lactate transport via diffusion (cytosol to mitochondria)
   (s)-lactate [cytosol] → (s)-lactate [mitochondrion]
   Genes: 100772598

264. L-lactate transport, mitochondrial
   proton [cytosol] + (s)-lactate [cytosol] ⇌ proton [mitochondrion] + (s)-lactate [mitochondrion]
   Genes: 100775004

265. leucine mitochondrial transport
   l-leucine [cytosol] ⇌ l-leucine [mitochondrion]

266. N-acetyl-L-aspartate transport (mitochondria to cytosol)
   n-acetyl-l-aspartate [mitochondrion] → n-acetyl-l-aspartate [cytosol]

267. transport of NAD into mitochondria
   nicotinamide adenine dinucleotide [cytosol] ⇌ nicotinamide adenine dinucleotide [mitochondrion]
   Genes: 100754521

268. sodium proton antiporter (H:NA is 1:1)
   proton [mitochondrion] + sodium [cytosol] ⇌ proton [cytosol] + sodium (1+) [mitochondrion]
   Genes: 100765773

269. calcium / sodium antiporter (1:3), mitochondrial
   3 sodium [cytosol] + calcium(2+) [mitochondrion] ⇌ calcium [cytosol] + 3 sodium (1+) [mitochondrion]
   Genes: 100765404 or 100760799 or 100765653

270. ADP, calcium cotransport
   adp c10h12n5o10p2 [cytosol] + calcium [cytosol] → adp c10h12n5o10p2 [mitochondrion] + calcium(2+) [mitochondrion]
   Genes: 100750391 or 100755982

271. AMP, calcium cotransport
   amp c10h12n5o7p [cytosol] + calcium [cytosol] → amp c10h12n5o7p [mitochondrion] + calcium(2+) [mitochondrion]
   Genes: 100750391 or 100754168 or 100755982

272. ATP, calcium cotransport
   atp c10h12n5o13p3 [cytosol] + calcium [cytosol] → atp c10h12n5o13p3 [mitochondrion] + calcium(2+) [mitochondrion]
   Genes: 100750391 or 100755982

273. Calcium uptake, mitochondrial
   calcium [cytosol] → calcium(2+) [mitochondrion]
   Genes: (100774187 or 100765792 or 100761812) and 100765870 and 100762628 and 100759230 and 100763005

274. Pi, calcium cotransport
   phosphate [cytosol] + calcium [cytosol] → phosphate [mitochondrion] + calcium(2+) [mitochondrion]

275. Transport of 2-hydroxyglutarate, Mitochondrial
   sodium [cytosol] + 2-hydroxyglutarate [cytosol] ⇌ sodium (1+) [mitochondrion] + 2-hydroxyglutarate [mitochondrion]

276. superoxide anion transport via diffusion (mitochondria)
   superoxide anion [cytosol] ⇌ superoxide anion [mitochondrion]

277. O2 transport (diffusion)
   o2 [cytosol] ⇌ o2 [mitochondrion]

278. Octanoyl-CoA transport, diffusion
   octenoyl coenzyme a [cytosol] → octanoyl-coa (n-c8:0coa) [mitochondrion]

279. phosphatidylcholine flippase
   atp c10h12n5o13p3 [cytosol] + h2o [cytosol] + phosphatidylcholine [mitochondrion] → proton [cytosol] + phosphate [cytosol] + adp c10h12n5o10p2 [cytosol] + phosphatidylcholine [cytosol]
   Genes: (100756975 or 100763581 or 100763292 or 100751265 or 100757984 or 100759968 or 100765138 or 100774607 or 100767948 or 100761170 or 100773257 or 100756336) and (100756251 or 100751875)

280. phosphatidylethanolamine scramblase
   phosphatidylethanolamine [cytosol] ⇌ phosphatidylethanolamine [mitochondrion]

281. phosphatidylethanolamine flippase
   atp c10h12n5o13p3 [cytosol] + h2o [cytosol] + phosphatidylethanolamine [cytosol] → proton [cytosol] + phosphate [cytosol] + adp c10h12n5o10p2 [cytosol] + phosphatidylethanolamine [mitochondrion]
   Genes: (100763581 and 100756251) or (100763292 and 100756251) or (100756975 and 100756251) or (100763292 and 100751875) or (100756975 and 100751875)

282. Transport of Phenylacetylglycine, Mitochondrial
   phenylacetylglycine [mitochondrion] ⇌ phenylacetylglycine [cytosol]

283. Heme transport to cytosol via ABC system
   atp c10h12n5o13p3 [cytosol] + h2o [cytosol] + protoheme c34h30fen4o4 [mitochondrion] → proton [cytosol] + phosphate [cytosol] + adp c10h12n5o10p2 [cytosol] + protoheme c34h30fen4o4 [cytosol]
   Genes: 100766714

284. Heme transport to cytosol
   protoheme c34h30fen4o4 [mitochondrion] ⇌ protoheme c34h30fen4o4 [cytosol]

285. Transport of Phenylpyruvate via Proton Symport, Mitochondrial
   proton [mitochondrion] + phenylpyruvate [mitochondrion] ⇌ proton [cytosol] + phenylpyruvate [cytosol]
   Genes: 100756279 or 100766986

286. phosphate transporter, mitochondrial
   proton [cytosol] + phosphate [cytosol] ⇌ proton [mitochondrion] + phosphate [mitochondrion]
   Genes: 100758020

287. Postulated transport reaction
   9-octadecenoyl-coa; cis-9-octadecenoyl-coa [cytosol] ⇌ 9-octadecenoyl-coa; cis-9-octadecenoyl-coa [mitochondrion]

288. Propionate transport, diffusion
   propionate (n-c3:0) [cytosol] → propionate (n-c3:0) [mitochondrion]

289. diphopshate transporter, mitochondrial
   diphosphate [cytosol] ⇌ diphosphate [mitochondrion]

290. pregnenolone intracellular transport
   pregnenolone [cytosol] ⇌ pregnenolone [mitochondrion]

291. L-proline transport, mitochondrial
   l-proline [cytosol] ⇌ l-proline [mitochondrion]

292. Facilitated diffusion
   l-glutamate(1-) [mitochondrion] + l-proline [cytosol] ⇌ l-glutamate(1-) [cytosol] + l-proline [mitochondrion]

293. aspartate-glutamate mitochondrial shuttle
   proton [cytosol] + l-aspartate(1-) [mitochondrion] + l-glutamate(1-) [cytosol] ⇌ l-aspartate(1-) [cytosol] + proton [mitochondrion] + l-glutamate(1-) [mitochondrion]
   Genes: 100768097 or 100766212

294. cysteinesulfinate-aspartate mitochondrial shuttle
   l-aspartate(1-) [cytosol] + 3-sulfino-l-alanine [mitochondrion] ⇌ l-aspartate(1-) [mitochondrion] + 3-sulfino-l-alanine [cytosol]
   Genes: 100766212 or 100768097

295. L-glutamate reversible transport via proton symport, mitochondrial
   proton [cytosol] + l-glutamate(1-) [cytosol] ⇌ proton [mitochondrion] + l-glutamate(1-) [mitochondrion]
   Genes: 100756941 or 100752846

296. HMR 3864
   proton [cytosol] + l-glutamate(1-) [cytosol] + 3-sulfino-l-alanine [mitochondrion] → proton [mitochondrion] + l-glutamate(1-) [mitochondrion] + 3-sulfino-l-alanine [cytosol]
   Genes: 100766212 or 100768097

297. phosphatidylserine flippase
   atp c10h12n5o13p3 [cytosol] + h2o [cytosol] + phosphatidylserine [cytosol] → proton [cytosol] + phosphate [cytosol] + adp c10h12n5o10p2 [cytosol] + phosphatidylserine [mitochondrion]
   Genes: 100763581 or 100774607 or 100756975

298. Pyridoxamine 5'-phosphate transport via diffusion, mitochondrial
   pyridoxamine 5'-phosphate [cytosol] ⇌ pyridoxamine 5'-phosphate [mitochondrion]

299. Pyridoxal 5'-phosphate transport via diffusion, mitochondrial
   pyridoxal 5'-phosphate [cytosol] ⇌ pyridoxal 5'-phosphate [mitochondrion]

300. Sarcosine transport (mitochondrial)
   sarcosine c3h7no2 [cytosol] ⇌ sarcosine c3h7no2 [mitochondrion]

301. SameRxns007
   chenodeoxycholoyl-coa(4-) [mitochondrion] ⇌ chenodeoxycholoyl coenzyme a [cytosol]

302. SameRxns008
   bilirubin monoglucuronide [mitochondrion] ⇌ bilirubin monoglucuronide [cytosol]

303. SameRxns012
   (r)-pantothenate [mitochondrion] ⇌ (r)-pantothenate [extracellular space]

304. SameRxns016
   octadecenoate (n-c18:1); cis-9-octadecenoate [mitochondrion] ⇌ octadecenoate (n-c18:1) [extracellular space]

305. SameRxns017
   behenate, docosanoate [mitochondrion] ⇌ behenate, docosanoate [extracellular space]

306. SameRxns019
   adenosylcobalamin [mitochondrion] ⇌ adenosylcobalamin [extracellular space]

307. SameRxns021
   clupanodonyl coa [mitochondrion] ⇌ clupanodonyl coa [cytosol]

308. SameRxns023
   hexacosanoyl-coa (n-c26:0coa) [mitochondrion] ⇌ hexacosanoyl coa n c260coa c47h82n7o17p3s [cytosol]

309. SameRxns024
   lignocerate; tetracosanoic acid [mitochondrion] ⇌ lignoceric acid [cytosol]

310. SameRxns026
   nervonyl coa; (z)-tetracos-15-enoyl coa [mitochondrion] ⇌ nervonyl coenzyme a [cytosol]

311. SameRxns029
   tetracosapentaenoyl coenzyme a, n-3 [mitochondrion] ⇌ tetracosapentaenoyl coenzyme a, n-3 [cytosol]